Purine conversions in Shewanella oneidensis
Subsystem of Shewanella_oneidensis_MR-1_SEED_model (yw595/SEED), a genome-scale metabolic model of Shewanella oneidensis. It holds 30 reactions and 20 genes.

- ATP + AMP ⇌ 2 ADP in the cytosol. ATP:AMP phosphotransferase (EC 2.7.4.3), encoded by peg.1933.
- H2O + dGMP → Phosphate + H+ + Deoxyguanosine in the cytosol. 2'-Deoxyguanosine 5'-monophosphate phosphohydrolase (EC 3.1.3.5), encoded by (peg.1917) or (peg.3217).
- H2O + dGTP ⇌ H+ + Deoxyguanosine + Triphosphate in the cytosol. dGTP triphosphohydrolase (EC 3.1.5.1), encoded by peg.2390.
- ATP + dAMP ⇌ ADP + dADP in the cytosol. ATP:AMP phosphotransferase (EC 2.7.4.3), encoded by peg.1933.
- H2O + dAMP → Phosphate + H+ + Deoxyadenosine in the cytosol. 2'-Deoxyadenosine 5'-monophosphate phosphohydrolase (EC 3.1.3.5), encoded by (peg.1917) or (peg.3217).
- H2O + H+ + Deoxyadenosine → NH3 + Deoxyinosine in the cytosol. Deoxyadenosine aminohydrolase (EC 3.5.4.4), encoded by peg.4590.
- Phosphate + H+ + Deoxyinosine ⇌ HYXN + deoxyribose-1-phosphate in the cytosol. Deoxyinosine:orthophosphate ribosyltransferase (EC 2.4.2.4), encoded by (peg.1169) or (peg.2616) or (peg.92).
- H2O + Inosine ⇌ D-Ribose + HYXN in the cytosol. Inosine ribohydrolase (EC 3.2.2.1), encoded by peg.776.
- H2O + Adenosine ⇌ D-Ribose + Adenine in the cytosol. Adenosine ribohydrolase (EC 3.2.2.1), encoded by peg.776.
- H2O + Guanosine ⇌ D-Ribose + Guanine in the cytosol. Guanosine ribohydrolase (EC 3.2.2.1), encoded by peg.776.
- H2O + Xanthosine ⇌ D-Ribose + XAN in the cytosol. Xanthosine ribohydrolase (EC 3.2.2.1), encoded by peg.776.
- Phosphate + H+ + Xanthosine ⇌ XAN + Ribose 1-phosphate in the cytosol. Xanthosine:orthophosphate ribosyltransferase (EC 2.4.2.-, 2.4.2.1), encoded by (peg.1169) or (peg.2616) or (peg.92).
- Phosphate + H+ + Inosine ⇌ HYXN + Ribose 1-phosphate in the cytosol. inosine:orthophosphate ribosyltransferase (EC 2.4.2.15), encoded by (peg.1169) or (peg.2616) or (peg.92).
- PRPP + HYXN → PPi + IMP in the cytosol. IMP:pyrophosphate phosphoribosyltransferase (EC 2.4.2.8), encoded by (peg.3683) or (peg.772).
- ATP + Inosine ⇌ ADP + IMP in the cytosol. ATP:inosine 5'-phosphotransferase (EC 2.7.1.73), encoded by peg.1935.
- H2O + NAD + IMP ⇌ NADH + H+ + XMP in the cytosol. IMP:NAD+ oxidoreductase (EC 1.1.1.205), encoded by (peg.3197) or (peg.770).
- H2O + ATP + L-Glutamine + XMP → PPi + AMP + L-Glutamate + H+ + GMP in the cytosol. Xanthosine-5'-phosphate:L-glutamine amido-ligase (AMP-forming) (EC 6.3.5.2), encoded by peg.3196.
- H2O + GMP → Phosphate + H+ + Guanosine in the cytosol. Guanosine 5'-monophosphate phosphohydrolase (EC 3.1.3.5), encoded by (peg.1917) or (peg.3217).
- ATP + Guanosine ⇌ ADP + GMP in the cytosol. ATP:inosine 5'-phosphotransferase (EC 2.7.1.73), encoded by peg.1935.
- Phosphate + H+ + Guanosine ⇌ Guanine + Ribose 1-phosphate in the cytosol. guanosine:orthophosphate ribosyltransferase (EC 2.4.2.15), encoded by (peg.1169) or (peg.2616) or (peg.92).
- PRPP + Guanine → PPi + GMP in the cytosol. GMP:pyrophosphate phosphoribosyltransferase (EC 2.4.2.7), encoded by (peg.3683) or (peg.772).
- Phosphate + H+ + Adenosine ⇌ Adenine + Ribose 1-phosphate in the cytosol. Adenosine:orthophosphate ribosyltransferase (EC 2.4.2.1), encoded by (peg.1169) or (peg.2616) or (peg.92).
- PRPP + Adenine → PPi + AMP in the cytosol. AMP:pyrophosphate phosphoribosyltransferase (EC 2.4.2.8), encoded by peg.1927.
- H2O + XMP → Phosphate + H+ + Xanthosine in the cytosol. Xanthosine 5'-phosphate phosphohydrolase (EC 3.1.3.5), encoded by (peg.1917) or (peg.3217).
- GTP + L-Aspartate + IMP → Phosphate + GDP + 2 H+ + Adenylosuccinate in the cytosol. IMP:L-aspartate ligase (GDP-forming) (EC 6.3.4.4), encoded by (peg.1203) or (peg.3820).
- Adenylosuccinate ⇌ AMP + Fumarate in the cytosol. N6-(1,2-Dicarboxyethyl)AMP AMP-lyase (EC 4.3.2.2), encoded by peg.2534.
- H2O + IMP → Phosphate + H+ + Inosine in the cytosol. Inosine 5'-monophosphate phosphohydrolase (EC 3.1.3.5), encoded by (peg.1917) or (peg.3217).
- H2O + AMP → Phosphate + H+ + Adenosine in the cytosol. Adenosine 5'-monophosphate phosphohydrolase (EC 3.1.3.5), encoded by (peg.1917) or (peg.3217).
- H2O + H+ + Adenosine → NH3 + Inosine in the cytosol. Adenosine aminohydrolase (EC 3.5.4.4), encoded by peg.4590.
- ATP + GDP ⇌ ADP + GTP in the cytosol. ATP:nucleoside-diphosphate phosphatransferase (EC 2.7.4.6), encoded by peg.2188.

Genes: peg.776, peg.1169, peg.2616, peg.92, peg.3196, peg.2534, peg.1935, peg.4590, peg.3197, peg.770, peg.1933, peg.3683, peg.772, peg.1927, peg.1203, peg.3820, peg.1917, peg.3217, peg.2390, peg.2188